Pathway: Carbon fixation pathways in prokaryotes - Staphylococcus aureus subsp. aureus CN1 (CA-MRSA)
KEGG pathway saun00720
Organism: Staphylococcus aureus subsp. aureus CN1 (CA-MRSA) (Prokaryotes > Bacteria > Bacilli > Staphylococcus)
Derived from the reference map by orthology, which does not show that the pathway is active here.
Class: Metabolism > Energy metabolism

Carbon fixation is an important pathway for autotrophs living in various environments. Plants and cyanobacteria fix CO2 as organic compounds using solar energy mainly by the reductive pentose phosphate cycle (also called Calvin cycle, Calvin-Benson cycle, or Calvin-Benson-Bassham cycle). There are, at least, five additional carbon fixation pathways known to exist in autotrophic bacteria and archaea, which differ in reducing compounds, energy source, and oxygen sensitivity of enzymes. (i) The reductive citric acid cycle (Arnon-Buchanan cycle) is found in microaerophiles and anaerobes, such as green sulfur bacteria. In one complete turn of this cycle, four molecules of CO2 are fixed by the enzymes that are sensitive to oxygen, resulting in the production of one molecule of oxaloacetate, which is itself an intermediate of the cycle. (ii) The reductive acetyl-CoA pathway (Wood-Ljungdahl pathway) is found in strictly anaerobic bacteria and archaea (Proteobacteria, Planctomycetes, Spirochaetes, and Euryarchaeota), some of which are methane-forming. A bifunctional enzyme, carbon monoxide dehydrogenase/acetyl-CoA synthase, catalyzes the reactions from CO2 to CO and from CO2 to a methyl group, and then to generate acetyl-CoA. (iii) The 3-hydroxypropionate bicycle is found in some green non-sulphur bacteria of the family Chloroflexaceae. In one complete turn of this bicycle, three molecules of bicarbonate are converted into one molecule of pyruvate. In addition, this bicycle provides the secondary benefit of useful intermediates for biosynthesis: acetyl-CoA, glyoxylate, and succinyl-CoA. (iv) The hydroxypropionate-hydroxybutyrate cycle is found in aerobic Crenarchaeota, Acidianus, Metallosphaera, and Sulfolobales. Some of the intermediates and the carboxylation reactions are the same as in the 3-hydroxypropionate bicycle. One complete turn of this cycle generates two molecules of acetyl-CoA, one of which is reutilized in the the cycle and the other is removed for cell material biosynthesis. (v) The dicarboxylate-hydroxybutyrate cycle was named after its intermediates: succinate (a kind of dicarboxylate) and hydroxybutyrate. This cycle has been found only in Ignicoccus hospitals, a strictly anaerobic hyperthermophilic archaea. Recent genome study suggests that this cycle may exist in Desulfurococcales (to which Ignicoccus belongs) and Thermoproteales (a taxon close to the origin of archaea). The first half of the cycle, from acetyl-CoA to succinate-CoA, corresponds to the reductive citric acid cycle and the latter half of the cycle, from succinate-CoA to two molecules of acetyl-CoA, corresponds to the hydroxypropionate-hydroxybutyrate cycle.

Phosphate acetyltransferase-acetate kinase pathway, acetyl-CoA => acetate (module M00579, complete in this genome)
Step 1: Acetyl-CoA <=> Acetyl phosphate. Acetyl-CoA + Orthophosphate <=> CoA + Acetyl phosphate (R00230, EC 2.3.1.8). Catalysed by phosphate acetyltransferase: SAKOR_00578.
Step 2: Acetyl phosphate <=> Acetate. ATP + Acetate <=> ADP + Acetyl phosphate (R00315, EC 2.7.2.1). Catalysed by acetate kinase: SAKOR_01652.

Reductive citrate cycle (Arnon-Buchanan cycle) (module M00173, partly present)
Step 1: Acetyl-CoA => Pyruvate. 2 Reduced ferredoxin + Acetyl-CoA + CO2 + 2 H+ <=> 2 Oxidized ferredoxin + Pyruvate + CoA (R01196, EC 1.2.7.11). Catalysed by 2-oxoglutarate/2-oxoacid ferredoxin oxidoreductase subunit alpha: SAKOR_01217; 2-oxoglutarate/2-oxoacid ferredoxin oxidoreductase subunit beta: SAKOR_01218.
Step 2: Pyruvate => Phosphoenolpyruvate. Reaction R00199 or R00206. No gene is listed for this step.
Step 3: Phosphoenolpyruvate => Oxaloacetate. Reaction R00345. No gene is listed for this step.
* Alternative to steps 2-3: Pyruvate => Oxaloacetate. ATP + Pyruvate + HCO3- <=> ADP + Orthophosphate + Oxaloacetate (R00344, EC 6.4.1.1). Catalysed by pyruvate carboxylase: SAKOR_01036.
Step 4: Oxaloacetate => (S)-Malate. Reaction R00342. No gene is listed for this step.
Step 5: (S)-Malate <=> Fumarate. (S)-Malate <=> Fumarate + H2O (R01082, EC 4.2.1.2). Catalysed by fumarate hydratase, class II: SAKOR_01807.
Step 6: Fumarate <=> Succinate. Quinone + Succinate <=> Hydroquinone + Fumarate (R02164, EC 1.3.5.1). Catalysed by succinate dehydrogenase flavoprotein subunit: SAKOR_01070; succinate dehydrogenase iron-sulfur subunit: SAKOR_01071; succinate dehydrogenase cytochrome b subunit: SAKOR_01069.
Step 7: Succinate => Succinyl-CoA. ATP + Succinate + CoA <=> ADP + Orthophosphate + Succinyl-CoA (R00405, EC 6.2.1.5). Catalysed by succinyl-CoA synthetase alpha subunit: SAKOR_01173; succinyl-CoA synthetase beta subunit: SAKOR_01172.
Step 8: Succinyl-CoA => 2-Oxoglutarate. 2 Reduced ferredoxin + Succinyl-CoA + CO2 + 2 H+ <=> 2 Oxidized ferredoxin + 2-Oxoglutarate + CoA (R01197, EC 1.2.7.11, 1.2.7.3). Catalysed by 2-oxoglutarate/2-oxoacid ferredoxin oxidoreductase subunit alpha: SAKOR_01217; 2-oxoglutarate/2-oxoacid ferredoxin oxidoreductase subunit beta: SAKOR_01218.
Step 9: 2-Oxoglutarate => Isocitrate. Isocitrate + NADP+ <=> 2-Oxoglutarate + CO2 + NADPH + H+ (R00267, EC 1.1.1.42). Catalysed by isocitrate dehydrogenase: SAKOR_01635.
Step 10: Isocitrate => cis-Aconitate. Isocitrate <=> cis-Aconitate + H2O (R01900, EC 4.2.1.3). Catalysed by aconitate hydratase A / 2-methylisocitrate dehydratase: SAKOR_01287.
Step 11: cis-Aconitate => Citrate. Citrate <=> cis-Aconitate + H2O (R01325, EC 4.2.1.3). Catalysed by aconitate hydratase A / 2-methylisocitrate dehydratase: SAKOR_01287.
Step 12: Citrate => (3S)-Citryl-CoA. Reaction R01322. No gene is listed for this step.
Step 13: (3S)-Citryl-CoA => Oxaloacetate + Acetyl-CoA. Reaction R00354. No gene is listed for this step.

Further reactions
* Acetyl-CoA => Malonyl-CoA. ATP + Acetyl-CoA + HCO3- <=> ADP + Orthophosphate + Malonyl-CoA (R00742, EC 6.4.1.2). Catalysed by acetyl-CoA carboxylase, biotin carboxylase subunit: SAKOR_01473, SAKOR_01553; acetyl-CoA carboxylase carboxyl transferase subunit alpha: SAKOR_01640; acetyl-CoA carboxylase carboxyl transferase subunit beta: SAKOR_01641; acetyl-CoA carboxylase biotin carboxyl carrier protein: SAKOR_01474, SAKOR_01554.
* Acetoacetyl-CoA => Acetyl-CoA. 2 Acetyl-CoA <=> CoA + Acetoacetyl-CoA (R00238, EC 2.3.1.9). Catalysed by acetyl-CoA C-acetyltransferase: SAKOR_00351, SAKOR_00565.
* Formate + Tetrahydrofolate => 10-Formyltetrahydrofolate. Tetrahydrofolate + Formate + ATP <=> ADP + Orthophosphate + 10-Formyltetrahydrofolate (R00943, EC 6.3.4.3). Catalysed by formate--tetrahydrofolate ligase: SAKOR_01673.
* 10-Formyltetrahydrofolate => 5,10-Methenyltetrahydrofolate. 5,10-Methenyltetrahydrofolate + H2O <=> 10-Formyltetrahydrofolate + H+ (R01655, EC 3.5.4.9). Catalysed by methylenetetrahydrofolate dehydrogenase (NADP+) / methenyltetrahydrofolate cyclohydrolase: SAKOR_00985.
* 5,10-Methenyltetrahydrofolate => 5,10-Methylenetetrahydrofolate. 5,10-Methylenetetrahydrofolate + NADP+ <=> 5,10-Methenyltetrahydrofolate + NADPH (R01220, EC 1.5.1.5). Catalysed by methylenetetrahydrofolate dehydrogenase (NADP+) / methenyltetrahydrofolate cyclohydrolase: SAKOR_00985.
* Acetate => Acetyl-CoA. ATP + Acetate + CoA <=> AMP + Diphosphate + Acetyl-CoA (R00235, EC 6.2.1.1). Catalysed by acetyl-CoA synthetase: SAKOR_01674, SAKOR_02602.

Modules complete in this genome
* Phosphate acetyltransferase-acetate kinase pathway, acetyl-CoA => acetate (M00579)
